One subsystem of Lactobacillus acidophilus strain LA1 (Tjmoutinho/Lactobacillus), a genome-scale metabolic model of Lactobacillus acidophilus: 8 reactions and 8 genes.
The model file names no subsystems; reactions are grouped by the subsystem or pathway that their identifiers have in BiGG, VMH, KEGG or MetaCyc, so a group may be only a fragment of its pathway.

reaction | equation | compartment | EC | gene rule | PMID
Succinate-semialdehyde:NADP+ oxidoreductase | H2O + NADP + 4-Oxobutanoate -> NADPH + Succinate + 2 H+ | cytosol | 1.2.1.16, 1.2.1.79 | 1579__SBML_DOTPSBML_DOT__peg_._1578 | -
N-Acetyl-L-aspartate amidohydrolase | H2O + N-Acetyl-L-aspartate <-> Acetate + L-Aspartate | cytosol | 3.5.1.15 | 1579__SBML_DOTPSBML_DOT__peg_._1376 | -
L-aspartate:L-glutamine amido-ligase (AMP-forming) | H2O + ATP + L-Aspartate + L-Glutamine -> PPi + AMP + L-Glutamate + 2 H+ + L-Asparagine | cytosol | 6.3.5.4 | 1579__SBML_DOTPSBML_DOT__peg_._154 | -
L-Glutamate:ammonia ligase (ADP-forming) | ATP + NH3 + L-Glutamate -> ADP + Phosphate + L-Glutamine + H+ | cytosol | 6.3.1.2 | 1579__SBML_DOTPSBML_DOT__peg_._1450 | -
L-Aspartate:2-oxoglutarate aminotransferase | 2-Oxoglutarate + L-Aspartate <-> L-Glutamate + Oxaloacetate | cytosol | 2.6.1.1 | 1579__SBML_DOTPSBML_DOT__peg_._716 or 1579__SBML_DOTPSBML_DOT__peg_._717 | -
L-Aspartate:ammonia ligase (AMP-forming) | ATP + NH3 + L-Aspartate -> PPi + AMP + 2 H+ + L-Asparagine | cytosol | 6.3.1.1, 6.3.5.4 | 1579__SBML_DOTPSBML_DOT__peg_._1838 | -
Succinate-semialdehyde:NAD+ oxidoreductase | H2O + NAD + 4-Oxobutanoate -> NADH + Succinate + 2 H+ | cytosol | 1.2.1.16, 1.2.1.24 | 1579__SBML_DOTPSBML_DOT__peg_._1578 | -
Carbon-dioxide:ammonia ligase (ADP-forming,carbamate-phosphorylating) | H2O + 2 ATP + CO2 + NH3 <-> 2 ADP + Phosphate + 3 H+ + Carbamoylphosphate | cytosol | 6.3.4.16, 6.3.4.16- | 1579__SBML_DOTPSBML_DOT__peg_._223 | -

Genes: 1579__SBML_DOTPSBML_DOT__peg_._1578, 1579__SBML_DOTPSBML_DOT__peg_._154, 1579__SBML_DOTPSBML_DOT__peg_._1376, 1579__SBML_DOTPSBML_DOT__peg_._1838, 1579__SBML_DOTPSBML_DOT__peg_._1450, 1579__SBML_DOTPSBML_DOT__peg_._223, 1579__SBML_DOTPSBML_DOT__peg_._716, 1579__SBML_DOTPSBML_DOT__peg_._717

Subsystem: Alanine, aspartate and glutamate metabolism